# Cardiolipin Biosynthesis CL(16:1(9Z)/18:2(9Z,12Z)/16:1(9Z)/18:2(9Z,12Z)) (SMP0077932, PW078948)

Organism: Bos taurus
Category: Metabolic

## Summary
Cardiolipin (CL) is an important component of the inner mitochondrial membrane where it constitutes about 20% of the total lipid composition. It is essential for the optimal function of numerous enzymes that are involved in mitochondrial energy metabolism. (Wikipedia) Cardiolipin biosynthesis occurs mainly in the mitochondria, but there also exists an alternative synthesis route for CDP-diacylglycerol that takes place in the endoplasmic reticulum. This second route may supplement this pathway. All membrane-localized enzymes are coloured dark green in the image. First, dihydroxyacetone phosphate (or glycerone phosphate) from glycolysis is used by the cytosolic enzyme glycerol-3-phosphate dehydrogenase [NAD(+)] to synthesize sn-glycerol 3-phosphate. Second, the mitochondrial outer membrane enzyme glycerol-3-phosphate acyltransferase esterifies an acyl-group to the sn-1 position of sn-glycerol 3-phosphate to form 1-acyl-sn-glycerol 3-phosphate (lysophosphatidic acid or LPA). Third, the enzyme 1-acyl-sn-glycerol-3-phosphate acyltransferase converts LPA into phosphatidic acid (PA or 1,2-diacyl-sn-glycerol 3-phosphate) by esterifying an acyl-group to the sn-2 position of the glycerol backbone. PA is then transferred to the inner mitochondrial membrane to continue cardiolipin synthesis. Fourth, magnesium-dependent phosphatidate cytidylyltransferase catalyzes the conversion of PA into CDP-diacylglycerol. Fifth, CDP-diacylglycerol--glycerol-3-phosphate 3-phosphatidyltransferase synthesizes phosphatidylglycerophosphate (PGP). Sixth, phosphatidylglycerophosphatase and protein-tyrosine phosphatase dephosphorylates PGP to form phosphatidylglycerol (PG). Last, cardiolipin synthase catalyzes the synthesis of cardiolipin by transferring a phosphatidyl group from a second CDP-diacylglycerol to PG. It requires a divalent metal cation cofactor.

## Reactions and transport
1. NADH + Dihydroxyacetone phosphate + Hydrogen Ion => NAD + Glycerol 3-phosphate; catalyst: Glycerol-3-phosphate dehydrogenase [NAD(+)], cytoplasmic (GPD1)
2. Palmitoleyl-CoA + Glycerol 3-phosphate => Coenzyme A + LPA(16:1(9Z)/0:0); catalyst: Dihydroxyacetone phosphate acyltransferase (GNPAT)
3. Linoleoyl-CoA + LPA(16:1(9Z)/0:0) => Coenzyme A + PA(16:1(9Z)/18:2(9Z,12Z)); catalyst: 1-acyl-sn-glycerol-3-phosphate acyltransferase delta (AGPAT4)
4. Transport: PA(16:1(9Z)/18:2(9Z,12Z)) [Mitochondrial Outer Membrane] => PA(16:1(9Z)/18:2(9Z,12Z)) [Mitochondrial Inner Membrane]
5. PA(16:1(9Z)/18:2(9Z,12Z)) + Cytidine triphosphate => Pyrophosphate + CDP-DG(16:1(9Z)/18:2(9Z,12Z)); catalyst: Phosphatidate cytidylyltransferase 2 (CDS2); EC 2.7.7.41
6. CDP-DG(16:1(9Z)/18:2(9Z,12Z)) + Glycerol 3-phosphate => Cytidine monophosphate + PGP(16:1(9Z)/18:2(9Z,12Z)); catalyst: CDP-diacylglycerol--glycerol-3-phosphate 3-phosphatidyltransferase, mitochondrial (PGS1); EC 2.7.8.5
7. Water + PGP(16:1(9Z)/18:2(9Z,12Z)) => PG(16:1(9Z)/18:2(9Z,12Z)) + Phosphate; catalyst: Protein tyrosine phosphatase, mitochondrial 1 (PTPMT1)
8. PG(16:1(9Z)/18:2(9Z,12Z)) + CDP-DG(16:1(9Z)/18:2(9Z,12Z)) => Cytidine monophosphate + CL(16:1(9Z)/18:2(9Z,12Z)/16:1(9Z)/18:2(9Z,12Z)); catalyst: CRLS1 protein (CRLS1)

## Linked pathways
Glycolysis via Dihydroxyacetone phosphate

## Proteins
Glycerol-3-phosphate dehydrogenase [NAD(+)], cytoplasmic (GPD1, Q5EA88); Phosphatidate cytidylyltransferase 2 (CDS2, A0JNC1); Dihydroxyacetone phosphate acyltransferase (GNPAT, A4IF87); CDP-diacylglycerol--glycerol-3-phosphate 3-phosphatidyltransferase, mitochondrial (PGS1, Q2KJ28); CRLS1 protein (CRLS1, A5PJS7); Protein tyrosine phosphatase, mitochondrial 1 (PTPMT1, Q2NKZ7); 1-acyl-sn-glycerol-3-phosphate acyltransferase delta (AGPAT4, Q5E9R2)

## Metabolites
CDP-DG(16:1(9Z)/18:2(9Z,12Z)); CL(16:1(9Z)/18:2(9Z,12Z)/16:1(9Z)/18:2(9Z,12Z)); Coenzyme A; Cytidine monophosphate; Cytidine triphosphate; Dihydroxyacetone phosphate; Glycerol 3-phosphate; Hydrogen Ion; LPA(16:1(9Z)/0:0); Linoleoyl-CoA; NAD; NADH; PA(16:1(9Z)/18:2(9Z,12Z)); PG(16:1(9Z)/18:2(9Z,12Z)); PGP(16:1(9Z)/18:2(9Z,12Z)); Palmitoleyl-CoA; Phosphate; Pyrophosphate; Water